One subsystem of Capnocytophaga_2 (cgj-tang/MAMBO_MCMC_run), a genome-scale metabolic model of an organism or community that the file does not name: 4 reactions and 3 genes.
The model file names no subsystems; reactions are grouped by the subsystem or pathway that their identifiers have in BiGG, VMH, KEGG or MetaCyc, so a group may be only a fragment of its pathway.

1. ammonia:ferricytochrome-c oxidoreductase, EC 1.7.2.2
   2 H2O + NH3 + 6 Cytochrome c3+ <-> 8 H+ + Nitrite + 6 Cytochrome c2+  (cytosol_0)
   Genes: kb|g.2244.peg.774

2. Reduced azurin:oxygen oxidoreductase, EC 1.7.2.1
   H2O + NO + Oxidized azurin <-> 2 H+ + Nitrite + Reduced azurin  (cytosol_0)
   Genes: kb|g.2244.peg.616

3. Carbonic acid hydro-lyase, EC 4.2.1.1
   H+ + H2CO3 <-> H2O + CO2  (cytosol_0)
   Genes: kb|g.2244.peg.807

4. carbamate hydro-lyase, EC 3.5.1.110, 4.2.1.104
   2 H+ + Carbamate <-> CO2 + NH3  (cytosol_0)
   Genes: unknown gene

Genes: kb|g.2244.peg.774, kb|g.2244.peg.616, kb|g.2244.peg.807

Subsystem: Nitrogen metabolism